pcSecYeast_NG (edkerk/pcSecYeastSpecies): Reactions with no subsystem (part 69 of 121)
Organism: Saccharomyces cerevisiae S288C
21536 reactions and 874 genes.

15343. YFL053W Misfolding
   YFL053W_misfolding => YFL053W_subunit  (cytoplasm)

15344. r_YFL053W_subunit_degradation
   768 H2O + 768 ATP + YFL053W_subunit => 768 H+ + 768 phosphate + 38 L-glutamate + 13 L-methionine + 73 L-alanine + 11 L-glutamine + 768 ADP + 33 L-aspartate + 66 L-glycine + 18 L-arginine + 18 L-asparagine + 41 L-serine + 2 L-cysteine + 12 L-histidine + 32 L-isoleucine + 25 L-proline + 32 L-threonine + 3 L-tryptophan + 22 L-tyrosine + 55 L-leucine + 41 L-lysine + 13 L-phenylalanine + 44 L-valine  (cytoplasm)

15345. YFL054C_Post_translation_PSTA_sec_RAC_complex
   YFL054C_peptide => YFL054C_translocate_1  (cytoplasm)

15346. YFL054C_Post_translation_PSTA_sec_Ssa1_Ydj1_Snl1_complex
   H2O + ATP + YFL054C_translocate_1 => H+ + phosphate + ADP + YFL054C_translocate_2  (cytoplasm)

15347. YFL054C_Post_translation_PSTA_sec_SEC61SEC63C_complex
   YFL054C_translocate_2 => YFL054C_translocate_3  (cytoplasm)

15348. YFL055W_Post_translation_PSTA_sec_RAC_complex
   YFL055W_peptide => YFL055W_translocate_1  (cytoplasm)

15349. YFL055W_Post_translation_PSTA_sec_Ssa1_Ydj1_Snl1_complex
   H2O + ATP + YFL055W_translocate_1 => H+ + phosphate + ADP + YFL055W_translocate_2  (cytoplasm)

15350. YFL055W_Post_translation_PSTA_sec_SEC61SEC63C_complex
   YFL055W_translocate_2 => YFL055W_translocate_3  (cytoplasm)

15351. YFL058W folding into c
   YFL058W_peptide => YFL058W_folding  (cytoplasm)

15352. YFL058W Misfolding
   YFL058W_folding => YFL058W_misfolding  (cytoplasm)

15353. YFL058W Misfolding
   YFL058W_misfolding => YFL058W_subunit  (cytoplasm)

15354. r_YFL058W_subunit_degradation
   442 H2O + 442 ATP + YFL058W_subunit => 442 H+ + 442 phosphate + 23 L-glutamate + 10 L-methionine + 24 L-alanine + 14 L-glutamine + 442 ADP + 19 L-aspartate + 23 L-glycine + 11 L-arginine + 10 L-asparagine + 15 L-serine + 10 L-cysteine + 5 L-histidine + 21 L-isoleucine + 18 L-proline + 17 L-threonine + 4 L-tryptophan + 20 L-tyrosine + 33 L-leucine + 34 L-lysine + 13 L-phenylalanine + 17 L-valine  (cytoplasm)

15355. YFL059W folding into c
   YFL059W_peptide => YFL059W_folding  (cytoplasm)

15356. YFL059W Misfolding
   YFL059W_folding => YFL059W_misfolding  (cytoplasm)

15357. YFL059W Misfolding
   YFL059W_misfolding => YFL059W_subunit  (cytoplasm)

15358. r_YFL059W_subunit_degradation
   387 H2O + 387 ATP + YFL059W_subunit => 387 H+ + 387 phosphate + 26 L-glutamate + 13 L-methionine + 34 L-alanine + 10 L-glutamine + 387 ADP + 15 L-aspartate + 26 L-glycine + 11 L-arginine + 7 L-asparagine + 16 L-serine + 5 L-cysteine + 6 L-histidine + 22 L-isoleucine + 11 L-proline + 14 L-threonine + 2 L-tryptophan + 3 L-tyrosine + 23 L-leucine + 22 L-lysine + 8 L-phenylalanine + 25 L-valine  (cytoplasm)

15359. YFL060C folding into c
   YFL060C_peptide => YFL060C_folding  (cytoplasm)

15360. YFL060C Misfolding
   YFL060C_folding => YFL060C_misfolding  (cytoplasm)

15361. YFL060C Misfolding
   YFL060C_misfolding => YFL060C_subunit  (cytoplasm)

15362. r_YFL060C_subunit_degradation
   288 H2O + 288 ATP + YFL060C_subunit => 288 H+ + 288 phosphate + 14 L-glutamate + 4 L-methionine + 17 L-alanine + 10 L-glutamine + 288 ADP + 12 L-aspartate + 11 L-glycine + 9 L-arginine + 13 L-asparagine + 11 L-serine + 5 L-cysteine + 7 L-histidine + 16 L-isoleucine + 7 L-proline + 10 L-threonine + 2 L-tryptophan + 6 L-tyrosine + 20 L-leucine + 17 L-lysine + 13 L-phenylalanine + 19 L-valine  (cytoplasm)

15363. YFL061W folding into c
   YFL061W_peptide => YFL061W_folding  (cytoplasm)

15364. YFL061W Misfolding
   YFL061W_folding => YFL061W_misfolding  (cytoplasm)

15365. YFL061W Misfolding
   YFL061W_misfolding => YFL061W_subunit  (cytoplasm)

15366. r_YFL061W_subunit_degradation
   292 H2O + 292 ATP + YFL061W_subunit => 292 H+ + 292 phosphate + 11 L-glutamate + 4 L-methionine + 18 L-alanine + 8 L-glutamine + 292 ADP + 14 L-aspartate + 12 L-glycine + 13 L-arginine + 12 L-asparagine + 13 L-serine + 3 L-cysteine + 6 L-histidine + 14 L-isoleucine + 11 L-proline + 20 L-threonine + 3 L-tryptophan + 9 L-tyrosine + 19 L-leucine + 7 L-lysine + 9 L-phenylalanine + 20 L-valine  (cytoplasm)

15367. YFR015C folding into c
   YFR015C_peptide => YFR015C_folding  (cytoplasm)

15368. YFR015C Misfolding
   YFR015C_folding => YFR015C_misfolding  (cytoplasm)

15369. YFR015C Misfolding
   YFR015C_misfolding => YFR015C_subunit  (cytoplasm)

15370. r_YFR015C_subunit_degradation
   920 H2O + 920 ATP + YFR015C_subunit => 920 H+ + 920 phosphate + 48 L-glutamate + 14 L-methionine + 47 L-alanine + 18 L-glutamine + 920 ADP + 50 L-aspartate + 43 L-glycine + 39 L-arginine + 43 L-asparagine + 37 L-serine + 7 L-cysteine + 21 L-histidine + 34 L-isoleucine + 29 L-proline + 38 L-threonine + 8 L-tryptophan + 31 L-tyrosine + 72 L-leucine + 41 L-lysine + 34 L-phenylalanine + 55 L-valine  (cytoplasm)

15371. YFR019W_Post_translation_PSTA_sec_RAC_complex
   YFR019W_peptide => YFR019W_translocate_1  (cytoplasm)

15372. YFR019W_Post_translation_PSTA_sec_Ssa1_Ydj1_Snl1_complex
   H2O + ATP + YFR019W_translocate_1 => H+ + phosphate + ADP + YFR019W_translocate_2  (cytoplasm)

15373. YFR019W_Post_translation_PSTA_sec_SEC61SEC63C_complex
   YFR019W_translocate_2 => YFR019W_translocate_3  (cytoplasm)

15374. YFR025C folding into c
   YFR025C_peptide => YFR025C_folding  (cytoplasm)

15375. YFR025C Misfolding
   YFR025C_folding => YFR025C_misfolding  (cytoplasm)

15376. YFR025C Misfolding
   YFR025C_misfolding => YFR025C_subunit  (cytoplasm)

15377. r_YFR025C_subunit_degradation
   435 H2O + 435 ATP + YFR025C_subunit => 435 H+ + 435 phosphate + 24 L-glutamate + 8 L-methionine + 13 L-alanine + 14 L-glutamine + 435 ADP + 21 L-aspartate + 14 L-glycine + 10 L-arginine + 21 L-asparagine + 25 L-serine + 8 L-cysteine + 16 L-histidine + 23 L-isoleucine + 15 L-proline + 11 L-threonine + 3 L-tryptophan + 16 L-tyrosine + 30 L-leucine + 21 L-lysine + 16 L-phenylalanine + 27 L-valine  (cytoplasm)

15378. YFR030W folding into c
   YFR030W_peptide => YFR030W_folding  (cytoplasm)

15379. YFR030W Misfolding
   YFR030W_folding => YFR030W_misfolding  (cytoplasm)

15380. YFR030W Misfolding
   YFR030W_misfolding => YFR030W_subunit  (cytoplasm)

15381. r_YFR030W_subunit_degradation
   1345 H2O + 1345 ATP + YFR030W_subunit => 1345 H+ + 1345 phosphate + 77 L-glutamate + 6 L-methionine + 81 L-alanine + 29 L-glutamine + 1345 ADP + 58 L-aspartate + 55 L-glycine + 28 L-arginine + 52 L-asparagine + 94 L-serine + 2 L-cysteine + 15 L-histidine + 73 L-isoleucine + 50 L-proline + 49 L-threonine + 9 L-tryptophan + 38 L-tyrosine + 102 L-leucine + 77 L-lysine + 59 L-phenylalanine + 82 L-valine  (cytoplasm)

15382. YFR044C folding into c
   YFR044C_peptide => YFR044C_folding  (cytoplasm)

15383. YFR044C Misfolding
   YFR044C_folding => YFR044C_misfolding  (cytoplasm)

15384. YFR044C Misfolding
   YFR044C_misfolding => YFR044C_subunit  (cytoplasm)

15385. r_YFR044C_subunit_degradation
   625 H2O + 625 ATP + YFR044C_subunit => 625 H+ + 625 phosphate + 27 L-glutamate + 13 L-methionine + 29 L-alanine + 16 L-glutamine + 625 ADP + 35 L-aspartate + 38 L-glycine + 11 L-arginine + 14 L-asparagine + 44 L-serine + 5 L-cysteine + 9 L-histidine + 30 L-isoleucine + 26 L-proline + 25 L-threonine + 5 L-tryptophan + 15 L-tyrosine + 44 L-leucine + 40 L-lysine + 23 L-phenylalanine + 33 L-valine  (cytoplasm)

15386. YFR047C folding into c
   YFR047C_peptide => YFR047C_folding  (cytoplasm)

15387. YFR047C Misfolding
   YFR047C_folding => YFR047C_misfolding  (cytoplasm)

15388. YFR047C Misfolding
   YFR047C_misfolding => YFR047C_subunit  (cytoplasm)

15389. r_YFR047C_subunit_degradation
   383 H2O + 383 ATP + YFR047C_subunit => 383 H+ + 383 phosphate + 19 L-glutamate + 8 L-methionine + 22 L-alanine + 7 L-glutamine + 383 ADP + 18 L-aspartate + 25 L-glycine + 9 L-arginine + 15 L-asparagine + 23 L-serine + 9 L-cysteine + 7 L-histidine + 17 L-isoleucine + 8 L-proline + 15 L-threonine + 5 L-tryptophan + 8 L-tyrosine + 31 L-leucine + 21 L-lysine + 10 L-phenylalanine + 19 L-valine  (cytoplasm)

15390. YFR053C folding into c
   YFR053C_peptide => YFR053C_folding  (cytoplasm)

15391. YFR053C Misfolding
   YFR053C_folding => YFR053C_misfolding  (cytoplasm)

15392. YFR053C Misfolding
   YFR053C_misfolding => YFR053C_subunit  (cytoplasm)

15393. r_YFR053C_subunit_degradation
   630 H2O + 630 ATP + YFR053C_subunit => 630 H+ + 630 phosphate + 35 L-glutamate + 14 L-methionine + 32 L-alanine + 15 L-glutamine + 630 ADP + 36 L-aspartate + 42 L-glycine + 18 L-arginine + 18 L-asparagine + 24 L-serine + 4 L-cysteine + 9 L-histidine + 33 L-isoleucine + 25 L-proline + 29 L-threonine + 4 L-tryptophan + 16 L-tyrosine + 48 L-leucine + 39 L-lysine + 17 L-phenylalanine + 28 L-valine  (cytoplasm)

15394. YFR055W folding into c
   YFR055W_peptide => YFR055W_folding  (cytoplasm)

15395. YFR055W Misfolding
   YFR055W_folding => YFR055W_misfolding  (cytoplasm)

15396. YFR055W Misfolding
   YFR055W_misfolding => YFR055W_subunit  (cytoplasm)

15397. r_YFR055W_subunit_degradation
   442 H2O + 442 ATP + YFR055W_subunit => 442 H+ + 442 phosphate + 20 L-glutamate + 10 L-methionine + 25 L-alanine + 6 L-glutamine + 442 ADP + 21 L-aspartate + 36 L-glycine + 13 L-arginine + 9 L-asparagine + 24 L-serine + 4 L-cysteine + 9 L-histidine + 18 L-isoleucine + 14 L-proline + 22 L-threonine + 6 L-tryptophan + 9 L-tyrosine + 44 L-leucine + 21 L-lysine + 11 L-phenylalanine + 19 L-valine  (cytoplasm)

15398. YGL001C_Post_translation_PSTA_sec_RAC_complex
   YGL001C_peptide => YGL001C_translocate_1  (cytoplasm)

15399. YGL001C_Post_translation_PSTA_sec_Ssa1_Ydj1_Snl1_complex
   H2O + ATP + YGL001C_translocate_1 => H+ + phosphate + ADP + YGL001C_translocate_2  (cytoplasm)

15400. YGL001C_Post_translation_PSTA_sec_SEC61SEC63C_complex
   YGL001C_translocate_2 => YGL001C_translocate_3  (cytoplasm)

15401. YGL006W_Post_translation_PSTA_sec_RAC_complex
   YGL006W_peptide => YGL006W_translocate_1  (cytoplasm)

15402. YGL006W_Post_translation_PSTA_sec_Ssa1_Ydj1_Snl1_complex
   H2O + ATP + YGL006W_translocate_1 => H+ + phosphate + ADP + YGL006W_translocate_2  (cytoplasm)

15403. YGL006W_Post_translation_PSTA_sec_SEC61SEC63C_complex
   YGL006W_translocate_2 => YGL006W_translocate_3  (cytoplasm)

15404. YGL008C_Post_translation_PSTA_sec_RAC_complex
   YGL008C_peptide => YGL008C_translocate_1  (cytoplasm)

15405. YGL008C_Post_translation_PSTA_sec_Ssa1_Ydj1_Snl1_complex
   H2O + ATP + YGL008C_translocate_1 => H+ + phosphate + ADP + YGL008C_translocate_2  (cytoplasm)

15406. YGL008C_Post_translation_PSTA_sec_SEC61SEC63C_complex
   YGL008C_translocate_2 => YGL008C_translocate_3  (cytoplasm)

15407. YGL009C folding into c
   YGL009C_peptide => YGL009C_folding  (cytoplasm)

15408. YGL009C Misfolding
   YGL009C_folding => YGL009C_misfolding  (cytoplasm)

15409. YGL009C Misfolding
   YGL009C_misfolding => YGL009C_subunit  (cytoplasm)

15410. r_YGL009C_subunit_degradation
   1012 H2O + 1012 ATP + YGL009C_subunit => 1012 H+ + 1012 phosphate + 55 L-glutamate + 16 L-methionine + 61 L-alanine + 26 L-glutamine + 1012 ADP + 55 L-aspartate + 63 L-glycine + 33 L-arginine + 29 L-asparagine + 47 L-serine + 11 L-cysteine + 17 L-histidine + 55 L-isoleucine + 40 L-proline + 48 L-threonine + 8 L-tryptophan + 17 L-tyrosine + 58 L-leucine + 60 L-lysine + 33 L-phenylalanine + 48 L-valine  (cytoplasm)

15411. YGL012W_Post_translation_PSTA_sec_RAC_complex
   YGL012W_peptide => YGL012W_translocate_1  (cytoplasm)

15412. YGL012W_Post_translation_PSTA_sec_Ssa1_Ydj1_Snl1_complex
   H2O + ATP + YGL012W_translocate_1 => H+ + phosphate + ADP + YGL012W_translocate_2  (cytoplasm)

15413. YGL012W_Post_translation_PSTA_sec_SEC61SEC63C_complex
   YGL012W_translocate_2 => YGL012W_translocate_3  (cytoplasm)

15414. YGL017W folding into c
   YGL017W_peptide => YGL017W_folding  (cytoplasm)

15415. YGL017W Misfolding
   YGL017W_folding => YGL017W_misfolding  (cytoplasm)

15416. YGL017W Misfolding
   YGL017W_misfolding => YGL017W_subunit  (cytoplasm)

15417. r_YGL017W_subunit_degradation
   653 H2O + 653 ATP + YGL017W_subunit => 653 H+ + 653 phosphate + 42 L-glutamate + 18 L-methionine + 25 L-alanine + 12 L-glutamine + 653 ADP + 25 L-aspartate + 33 L-glycine + 21 L-arginine + 25 L-asparagine + 29 L-serine + 15 L-cysteine + 12 L-histidine + 32 L-isoleucine + 25 L-proline + 21 L-threonine + 7 L-tryptophan + 32 L-tyrosine + 42 L-leucine + 38 L-lysine + 22 L-phenylalanine + 28 L-valine  (cytoplasm)

15418. YGL022W signal peptide recognition
   YGL022W_peptide => YGL022W_translocate_1  (cytoplasm)

15419. YGL022W signal peptide recognition
   YGL022W_translocate_1 => YGL022W_translocate_2  (cytoplasm)

15420. Biding of YGL022W-SRPC-SRC to the translocator SEC61C SRCPC and SRC dissociation
   2 H2O + 2 GTP + YGL022W_translocate_2 => H+ + 2 phosphate + 2 GDP + YGL022W_translocate_3  (cytoplasm)

15421. Biding of YGL022W-SRPC-SRC to the translocator SEC61C alternative SRCPC and SRC dissociation
   2 H2O + 2 GTP + YGL022W_translocate_2 => H+ + 2 phosphate + 2 GDP + YGL022W_translocate_3  (cytoplasm)

15422. YGL027C signal peptide recognition
   YGL027C_peptide => YGL027C_translocate_1  (cytoplasm)

15423. YGL027C signal peptide recognition
   YGL027C_translocate_1 => YGL027C_translocate_2  (cytoplasm)

15424. Biding of YGL027C-SRPC-SRC to the translocator SEC61C SRCPC and SRC dissociation
   2 H2O + 2 GTP + YGL027C_translocate_2 => H+ + 2 phosphate + 2 GDP + YGL027C_translocate_3  (cytoplasm)

15425. Biding of YGL027C-SRPC-SRC to the translocator SEC61C alternative SRCPC and SRC dissociation
   2 H2O + 2 GTP + YGL027C_translocate_2 => H+ + 2 phosphate + 2 GDP + YGL027C_translocate_3  (cytoplasm)

15426. YGL037C folding into c
   YGL037C_peptide => YGL037C_folding  (cytoplasm)

15427. YGL037C Misfolding
   YGL037C_folding => YGL037C_misfolding  (cytoplasm)

15428. YGL037C Misfolding
   YGL037C_misfolding => YGL037C_subunit  (cytoplasm)

15429. r_YGL037C_subunit_degradation
   280 H2O + 280 ATP + YGL037C_subunit => 280 H+ + 280 phosphate + 12 L-glutamate + 6 L-methionine + 9 L-alanine + 6 L-glutamine + 280 ADP + 21 L-aspartate + 8 L-glycine + 7 L-arginine + 9 L-asparagine + 12 L-serine + 2 L-cysteine + 12 L-histidine + 16 L-isoleucine + 10 L-proline + 15 L-threonine + 5 L-tryptophan + 10 L-tyrosine + 14 L-leucine + 18 L-lysine + 5 L-phenylalanine + 20 L-valine  (cytoplasm)

15430. YGL038C signal peptide recognition
   YGL038C_peptide => YGL038C_translocate_1  (cytoplasm)

15431. YGL038C signal peptide recognition
   YGL038C_translocate_1 => YGL038C_translocate_2  (cytoplasm)

15432. Biding of YGL038C-SRPC-SRC to the translocator SEC61C SRCPC and SRC dissociation
   2 H2O + 2 GTP + YGL038C_translocate_2 => H+ + 2 phosphate + 2 GDP + YGL038C_translocate_3  (cytoplasm)

15433. Biding of YGL038C-SRPC-SRC to the translocator SEC61C alternative SRCPC and SRC dissociation
   2 H2O + 2 GTP + YGL038C_translocate_2 => H+ + 2 phosphate + 2 GDP + YGL038C_translocate_3  (cytoplasm)

15434. YGL047W_Post_translation_PSTA_sec_RAC_complex
   YGL047W_peptide => YGL047W_translocate_1  (cytoplasm)

15435. YGL047W_Post_translation_PSTA_sec_Ssa1_Ydj1_Snl1_complex
   H2O + ATP + YGL047W_translocate_1 => H+ + phosphate + ADP + YGL047W_translocate_2  (cytoplasm)

15436. YGL047W_Post_translation_PSTA_sec_SEC61SEC63C_complex
   YGL047W_translocate_2 => YGL047W_translocate_3  (cytoplasm)

15437. YGL055W_Post_translation_PSTA_sec_RAC_complex
   YGL055W_peptide => YGL055W_translocate_1  (cytoplasm)

15438. YGL055W_Post_translation_PSTA_sec_Ssa1_Ydj1_Snl1_complex
   H2O + ATP + YGL055W_translocate_1 => H+ + phosphate + ADP + YGL055W_translocate_2  (cytoplasm)

15439. YGL055W_Post_translation_PSTA_sec_SEC61SEC63C_complex
   YGL055W_translocate_2 => YGL055W_translocate_3  (cytoplasm)

15440. YGL062W folding into c
   YGL062W_peptide => YGL062W_folding  (cytoplasm)

15441. YGL062W Misfolding
   YGL062W_folding => YGL062W_misfolding  (cytoplasm)

15442. YGL062W Misfolding
   YGL062W_misfolding => YGL062W_subunit  (cytoplasm)

15443. r_YGL062W_subunit_degradation
   1531 H2O + 1531 ATP + YGL062W_subunit => 1531 H+ + 1531 phosphate + 75 L-glutamate + 27 L-methionine + 102 L-alanine + 50 L-glutamine + 1531 ADP + 77 L-aspartate + 90 L-glycine + 66 L-arginine + 46 L-asparagine + 60 L-serine + 12 L-cysteine + 29 L-histidine + 72 L-isoleucine + 55 L-proline + 63 L-threonine + 8 L-tryptophan + 31 L-tyrosine + 104 L-leucine + 65 L-lysine + 47 L-phenylalanine + 100 L-valine  (cytoplasm)

15444. YGL065C_Post_translation_PSTA_sec_RAC_complex
   YGL065C_peptide => YGL065C_translocate_1  (cytoplasm)

15445. YGL065C_Post_translation_PSTA_sec_Ssa1_Ydj1_Snl1_complex
   H2O + ATP + YGL065C_translocate_1 => H+ + phosphate + ADP + YGL065C_translocate_2  (cytoplasm)

15446. YGL065C_Post_translation_PSTA_sec_SEC61SEC63C_complex
   YGL065C_translocate_2 => YGL065C_translocate_3  (cytoplasm)

15447. YGL067W folding into c
   YGL067W_peptide => YGL067W_folding  (cytoplasm)

15448. YGL067W Misfolding
   YGL067W_folding => YGL067W_misfolding  (cytoplasm)

15449. YGL067W Misfolding
   YGL067W_misfolding => YGL067W_subunit  (cytoplasm)

15450. r_YGL067W_subunit_degradation
   499 H2O + 499 ATP + YGL067W_subunit => 499 H+ + 499 phosphate + 23 L-glutamate + 5 L-methionine + 16 L-alanine + 10 L-glutamine + 499 ADP + 20 L-aspartate + 20 L-glycine + 16 L-arginine + 27 L-asparagine + 35 L-serine + 13 L-cysteine + 6 L-histidine + 29 L-isoleucine + 17 L-proline + 26 L-threonine + 5 L-tryptophan + 16 L-tyrosine + 33 L-leucine + 23 L-lysine + 23 L-phenylalanine + 22 L-valine  (cytoplasm)

15451. YGL077C_Post_translation_PSTA_sec_RAC_complex
   YGL077C_peptide => YGL077C_translocate_1  (cytoplasm)

15452. YGL077C_Post_translation_PSTA_sec_Ssa1_Ydj1_Snl1_complex
   H2O + ATP + YGL077C_translocate_1 => H+ + phosphate + ADP + YGL077C_translocate_2  (cytoplasm)

15453. YGL077C_Post_translation_PSTA_sec_SEC61SEC63C_complex
   YGL077C_translocate_2 => YGL077C_translocate_3  (cytoplasm)

15454. YGL084C_Post_translation_PSTA_sec_RAC_complex
   YGL084C_peptide => YGL084C_translocate_1  (cytoplasm)

15455. YGL084C_Post_translation_PSTA_sec_Ssa1_Ydj1_Snl1_complex
   H2O + ATP + YGL084C_translocate_1 => H+ + phosphate + ADP + YGL084C_translocate_2  (cytoplasm)

15456. YGL084C_Post_translation_PSTA_sec_SEC61SEC63C_complex
   YGL084C_translocate_2 => YGL084C_translocate_3  (cytoplasm)

15457. YGL142C signal peptide recognition
   YGL142C_peptide => YGL142C_translocate_1  (cytoplasm)

15458. YGL142C signal peptide recognition
   YGL142C_translocate_1 => YGL142C_translocate_2  (cytoplasm)

15459. Biding of YGL142C-SRPC-SRC to the translocator SEC61C SRCPC and SRC dissociation
   2 H2O + 2 GTP + YGL142C_translocate_2 => H+ + 2 phosphate + 2 GDP + YGL142C_translocate_3  (cytoplasm)

15460. Biding of YGL142C-SRPC-SRC to the translocator SEC61C alternative SRCPC and SRC dissociation
   2 H2O + 2 GTP + YGL142C_translocate_2 => H+ + 2 phosphate + 2 GDP + YGL142C_translocate_3  (cytoplasm)

15461. YGL148W folding into c
   YGL148W_peptide => YGL148W_folding  (cytoplasm)

15462. YGL148W Misfolding
   YGL148W_folding => YGL148W_misfolding  (cytoplasm)

15463. YGL148W Misfolding
   YGL148W_misfolding => YGL148W_subunit  (cytoplasm)

15464. r_YGL148W_subunit_degradation
   488 H2O + 488 ATP + YGL148W_subunit => 488 H+ + 488 phosphate + 25 L-glutamate + 12 L-methionine + 28 L-alanine + 13 L-glutamine + 488 ADP + 20 L-aspartate + 36 L-glycine + 22 L-arginine + 13 L-asparagine + 31 L-serine + 5 L-cysteine + 8 L-histidine + 24 L-isoleucine + 21 L-proline + 24 L-threonine + 8 L-tyrosine + 20 L-leucine + 24 L-lysine + 17 L-phenylalanine + 26 L-valine  (cytoplasm)

15465. YGL154C folding into c
   YGL154C_peptide => YGL154C_folding  (cytoplasm)

15466. YGL154C Misfolding
   YGL154C_folding => YGL154C_misfolding  (cytoplasm)

15467. YGL154C Misfolding
   YGL154C_misfolding => YGL154C_subunit  (cytoplasm)

15468. r_YGL154C_subunit_degradation
   353 H2O + 353 ATP + YGL154C_subunit => 353 H+ + 353 phosphate + 20 L-glutamate + 7 L-methionine + 12 L-alanine + 8 L-glutamine + 353 ADP + 15 L-aspartate + 16 L-glycine + 8 L-arginine + 14 L-asparagine + 23 L-serine + 8 L-cysteine + 2 L-histidine + 20 L-isoleucine + 10 L-proline + 17 L-threonine + 3 L-tryptophan + 7 L-tyrosine + 29 L-leucine + 15 L-lysine + 23 L-phenylalanine + 16 L-valine  (cytoplasm)

15469. YGL156W_Post_translation_PSTA_sec_RAC_complex
   YGL156W_peptide => YGL156W_translocate_1  (cytoplasm)

15470. YGL156W_Post_translation_PSTA_sec_Ssa1_Ydj1_Snl1_complex
   H2O + ATP + YGL156W_translocate_1 => H+ + phosphate + ADP + YGL156W_translocate_2  (cytoplasm)

15471. YGL156W_Post_translation_PSTA_sec_SEC61SEC63C_complex
   YGL156W_translocate_2 => YGL156W_translocate_3  (cytoplasm)

15472. YGL167C_Post_translation_PSTA_sec_RAC_complex
   YGL167C_peptide => YGL167C_translocate_1  (cytoplasm)

15473. YGL167C_Post_translation_PSTA_sec_Ssa1_Ydj1_Snl1_complex
   H2O + ATP + YGL167C_translocate_1 => H+ + phosphate + ADP + YGL167C_translocate_2  (cytoplasm)

15474. YGL167C_Post_translation_PSTA_sec_SEC61SEC63C_complex
   YGL167C_translocate_2 => YGL167C_translocate_3  (cytoplasm)

15475. YGL169W folding into c
   YGL169W_peptide => YGL169W_folding  (cytoplasm)

15476. YGL169W Misfolding
   YGL169W_folding => YGL169W_misfolding  (cytoplasm)

15477. YGL169W Misfolding
   YGL169W_misfolding => YGL169W_subunit  (cytoplasm)

15478. r_YGL169W_subunit_degradation
   553 H2O + 553 ATP + YGL169W_subunit => 553 H+ + 553 phosphate + 26 L-glutamate + 6 L-methionine + 33 L-alanine + 7 L-glutamine + 553 ADP + 24 L-aspartate + 25 L-glycine + 21 L-arginine + 21 L-asparagine + 35 L-serine + 5 L-cysteine + 9 L-histidine + 33 L-isoleucine + 29 L-proline + 27 L-threonine + 2 L-tryptophan + 8 L-tyrosine + 47 L-leucine + 28 L-lysine + 14 L-phenylalanine + 27 L-valine  (cytoplasm)

15479. YGL184C folding into c
   YGL184C_peptide => YGL184C_folding  (cytoplasm)

15480. YGL184C Misfolding
   YGL184C_folding => YGL184C_misfolding  (cytoplasm)

15481. YGL184C Misfolding
   YGL184C_misfolding => YGL184C_subunit  (cytoplasm)

15482. r_YGL184C_subunit_degradation
   604 H2O + 604 ATP + YGL184C_subunit => 604 H+ + 604 phosphate + 18 L-glutamate + 11 L-methionine + 19 L-alanine + 15 L-glutamine + 604 ADP + 31 L-aspartate + 26 L-glycine + 20 L-arginine + 32 L-asparagine + 40 L-serine + 10 L-cysteine + 12 L-histidine + 23 L-isoleucine + 21 L-proline + 28 L-threonine + 3 L-tryptophan + 12 L-tyrosine + 54 L-leucine + 32 L-lysine + 18 L-phenylalanine + 41 L-valine  (cytoplasm)

15483. YGL186C_Post_translation_PSTA_sec_RAC_complex
   YGL186C_peptide => YGL186C_translocate_1  (cytoplasm)

15484. YGL186C_Post_translation_PSTA_sec_Ssa1_Ydj1_Snl1_complex
   H2O + ATP + YGL186C_translocate_1 => H+ + phosphate + ADP + YGL186C_translocate_2  (cytoplasm)

15485. YGL186C_Post_translation_PSTA_sec_SEC61SEC63C_complex
   YGL186C_translocate_2 => YGL186C_translocate_3  (cytoplasm)

15486. YGL196W folding into c
   YGL196W_peptide => YGL196W_folding  (cytoplasm)

15487. YGL196W Misfolding
   YGL196W_folding => YGL196W_misfolding  (cytoplasm)

15488. YGL196W Misfolding
   YGL196W_misfolding => YGL196W_subunit  (cytoplasm)

15489. r_YGL196W_subunit_degradation
   556 H2O + 556 ATP + YGL196W_subunit => 556 H+ + 556 phosphate + 26 L-glutamate + 8 L-methionine + 20 L-alanine + 16 L-glutamine + 556 ADP + 18 L-aspartate + 24 L-glycine + 15 L-arginine + 23 L-asparagine + 40 L-serine + 13 L-cysteine + 11 L-histidine + 20 L-isoleucine + 19 L-proline + 28 L-threonine + 5 L-tryptophan + 13 L-tyrosine + 47 L-leucine + 30 L-lysine + 19 L-phenylalanine + 34 L-valine  (cytoplasm)

15490. YGL202W folding into c
   YGL202W_peptide => YGL202W_folding  (cytoplasm)

15491. YGL202W Misfolding
   YGL202W_folding => YGL202W_misfolding  (cytoplasm)

15492. YGL202W Misfolding
   YGL202W_misfolding => YGL202W_subunit  (cytoplasm)

15493. r_YGL202W_subunit_degradation
   650 H2O + 650 ATP + YGL202W_subunit => 650 H+ + 650 phosphate + 30 L-glutamate + 7 L-methionine + 33 L-alanine + 18 L-glutamine + 650 ADP + 32 L-aspartate + 30 L-glycine + 16 L-arginine + 21 L-asparagine + 37 L-serine + 4 L-cysteine + 10 L-histidine + 32 L-isoleucine + 39 L-proline + 28 L-threonine + 8 L-tryptophan + 22 L-tyrosine + 48 L-leucine + 37 L-lysine + 25 L-phenylalanine + 24 L-valine  (cytoplasm)

15494. YGL224C folding into c
   YGL224C_peptide => YGL224C_folding  (cytoplasm)

15495. YGL224C Misfolding
   YGL224C_folding => YGL224C_misfolding  (cytoplasm)

15496. YGL224C Misfolding
   YGL224C_misfolding => YGL224C_subunit  (cytoplasm)

15497. r_YGL224C_subunit_degradation
   364 H2O + 364 ATP + YGL224C_subunit => 364 H+ + 364 phosphate + 16 L-glutamate + 7 L-methionine + 16 L-alanine + 10 L-glutamine + 364 ADP + 20 L-aspartate + 12 L-glycine + 11 L-arginine + 17 L-asparagine + 16 L-serine + 5 L-cysteine + 10 L-histidine + 20 L-isoleucine + 11 L-proline + 15 L-threonine + L-tryptophan + 12 L-tyrosine + 36 L-leucine + 19 L-lysine + 12 L-phenylalanine + 15 L-valine  (cytoplasm)

15498. YGL225W_Post_translation_PSTA_sec_RAC_complex
   YGL225W_peptide => YGL225W_translocate_1  (cytoplasm)

15499. YGL225W_Post_translation_PSTA_sec_Ssa1_Ydj1_Snl1_complex
   H2O + ATP + YGL225W_translocate_1 => H+ + phosphate + ADP + YGL225W_translocate_2  (cytoplasm)

15500. YGL225W_Post_translation_PSTA_sec_SEC61SEC63C_complex
   YGL225W_translocate_2 => YGL225W_translocate_3  (cytoplasm)

15501. YGL234W folding into c
   YGL234W_peptide => YGL234W_folding  (cytoplasm)

15502. YGL234W Misfolding
   YGL234W_folding => YGL234W_misfolding  (cytoplasm)

15503. YGL234W Misfolding
   YGL234W_misfolding => YGL234W_subunit  (cytoplasm)

15504. r_YGL234W_subunit_degradation
   1042 H2O + 1042 ATP + YGL234W_subunit => 1042 H+ + 1042 phosphate + 38 L-glutamate + 18 L-methionine + 68 L-alanine + 33 L-glutamine + 1042 ADP + 55 L-aspartate + 76 L-glycine + 28 L-arginine + 33 L-asparagine + 48 L-serine + 6 L-cysteine + 17 L-histidine + 53 L-isoleucine + 40 L-proline + 50 L-threonine + 6 L-tryptophan + 18 L-tyrosine + 69 L-leucine + 38 L-lysine + 30 L-phenylalanine + 79 L-valine  (cytoplasm)

15505. YGL245W folding into c
   YGL245W_peptide => YGL245W_folding  (cytoplasm)

15506. YGL245W Misfolding
   YGL245W_folding => YGL245W_misfolding  (cytoplasm)

15507. YGL245W Misfolding
   YGL245W_misfolding => YGL245W_subunit  (cytoplasm)

15508. r_YGL245W_subunit_degradation
   920 H2O + 920 ATP + YGL245W_subunit => 920 H+ + 920 phosphate + 44 L-glutamate + 17 L-methionine + 52 L-alanine + 16 L-glutamine + 920 ADP + 64 L-aspartate + 36 L-glycine + 36 L-arginine + 36 L-asparagine + 28 L-serine + 7 L-cysteine + 14 L-histidine + 48 L-isoleucine + 30 L-proline + 36 L-threonine + 12 L-tryptophan + 23 L-tyrosine + 60 L-leucine + 72 L-lysine + 28 L-phenylalanine + 50 L-valine  (cytoplasm)

15509. YGL248W folding into c
   YGL248W_peptide => YGL248W_folding  (cytoplasm)

15510. YGL248W Misfolding
   YGL248W_folding => YGL248W_misfolding  (cytoplasm)

15511. YGL248W Misfolding
   YGL248W_misfolding => YGL248W_subunit  (cytoplasm)

15512. r_YGL248W_subunit_degradation
   479 H2O + 479 ATP + YGL248W_subunit => 479 H+ + 479 phosphate + 33 L-glutamate + 5 L-methionine + 11 L-alanine + 12 L-glutamine + 479 ADP + 18 L-aspartate + 24 L-glycine + 16 L-arginine + 16 L-asparagine + 26 L-serine + 7 L-cysteine + 13 L-histidine + 28 L-isoleucine + 19 L-proline + 19 L-threonine + 4 L-tryptophan + 13 L-tyrosine + 43 L-leucine + 25 L-lysine + 15 L-phenylalanine + 23 L-valine  (cytoplasm)

15513. YGL255W_Post_translation_PSTA_sec_RAC_complex
   YGL255W_peptide => YGL255W_translocate_1  (cytoplasm)

15514. YGL255W_Post_translation_PSTA_sec_Ssa1_Ydj1_Snl1_complex
   H2O + ATP + YGL255W_translocate_1 => H+ + phosphate + ADP + YGL255W_translocate_2  (cytoplasm)

15515. YGL255W_Post_translation_PSTA_sec_SEC61SEC63C_complex
   YGL255W_translocate_2 => YGL255W_translocate_3  (cytoplasm)

15516. YGR007W folding into c
   YGR007W_peptide => YGR007W_folding  (cytoplasm)

15517. YGR007W Misfolding
   YGR007W_folding => YGR007W_misfolding  (cytoplasm)

15518. YGR007W Misfolding
   YGR007W_misfolding => YGR007W_subunit  (cytoplasm)

15519. r_YGR007W_subunit_degradation
   419 H2O + 419 ATP + YGR007W_subunit => 419 H+ + 419 phosphate + 17 L-glutamate + 11 L-methionine + 16 L-alanine + 11 L-glutamine + 419 ADP + 29 L-aspartate + 18 L-glycine + 14 L-arginine + 11 L-asparagine + 20 L-serine + 9 L-cysteine + 13 L-histidine + 18 L-isoleucine + 9 L-proline + 23 L-threonine + 3 L-tryptophan + 18 L-tyrosine + 19 L-leucine + 25 L-lysine + 10 L-phenylalanine + 30 L-valine  (cytoplasm)

15520. YGR019W folding into c
   YGR019W_peptide => YGR019W_folding  (cytoplasm)

15521. YGR019W Misfolding
   YGR019W_folding => YGR019W_misfolding  (cytoplasm)

15522. YGR019W Misfolding
   YGR019W_misfolding => YGR019W_subunit  (cytoplasm)

15523. r_YGR019W_subunit_degradation
   612 H2O + 612 ATP + YGR019W_subunit => 612 H+ + 612 phosphate + 31 L-glutamate + 5 L-methionine + 41 L-alanine + 19 L-glutamine + 612 ADP + 30 L-aspartate + 31 L-glycine + 17 L-arginine + 19 L-asparagine + 28 L-serine + 8 L-cysteine + 12 L-histidine + 29 L-isoleucine + 29 L-proline + 18 L-threonine + 6 L-tryptophan + 22 L-tyrosine + 44 L-leucine + 40 L-lysine + 23 L-phenylalanine + 20 L-valine  (cytoplasm)

15524. YGR020C_Post_translation_PSTA_sec_RAC_complex
   YGR020C_peptide => YGR020C_translocate_1  (cytoplasm)

15525. YGR020C_Post_translation_PSTA_sec_Ssa1_Ydj1_Snl1_complex
   H2O + ATP + YGR020C_translocate_1 => H+ + phosphate + ADP + YGR020C_translocate_2  (cytoplasm)

15526. YGR020C_Post_translation_PSTA_sec_SEC61SEC63C_complex
   YGR020C_translocate_2 => YGR020C_translocate_3  (cytoplasm)

15527. YGR032W_Post_translation_PSTA_sec_RAC_complex
   YGR032W_peptide => YGR032W_translocate_1  (cytoplasm)

15528. YGR032W_Post_translation_PSTA_sec_Ssa1_Ydj1_Snl1_complex
   H2O + ATP + YGR032W_translocate_1 => H+ + phosphate + ADP + YGR032W_translocate_2  (cytoplasm)

15529. YGR032W_Post_translation_PSTA_sec_SEC61SEC63C_complex
   YGR032W_translocate_2 => YGR032W_translocate_3  (cytoplasm)

15530. YGR036C_Post_translation_PSTA_sec_RAC_complex
   YGR036C_peptide => YGR036C_translocate_1  (cytoplasm)

15531. YGR036C_Post_translation_PSTA_sec_Ssa1_Ydj1_Snl1_complex
   H2O + ATP + YGR036C_translocate_1 => H+ + phosphate + ADP + YGR036C_translocate_2  (cytoplasm)

15532. YGR036C_Post_translation_PSTA_sec_SEC61SEC63C_complex
   YGR036C_translocate_2 => YGR036C_translocate_3  (cytoplasm)

15533. YGR055W_Post_translation_PSTA_sec_RAC_complex
   YGR055W_peptide => YGR055W_translocate_1  (cytoplasm)

15534. YGR055W_Post_translation_PSTA_sec_Ssa1_Ydj1_Snl1_complex
   H2O + ATP + YGR055W_translocate_1 => H+ + phosphate + ADP + YGR055W_translocate_2  (cytoplasm)

15535. YGR055W_Post_translation_PSTA_sec_SEC61SEC63C_complex
   YGR055W_translocate_2 => YGR055W_translocate_3  (cytoplasm)

15536. YGR060W signal peptide recognition
   YGR060W_peptide => YGR060W_translocate_1  (cytoplasm)

15537. YGR060W signal peptide recognition
   YGR060W_translocate_1 => YGR060W_translocate_2  (cytoplasm)

15538. Biding of YGR060W-SRPC-SRC to the translocator SEC61C SRCPC and SRC dissociation
   2 H2O + 2 GTP + YGR060W_translocate_2 => H+ + 2 phosphate + 2 GDP + YGR060W_translocate_3  (cytoplasm)

15539. Biding of YGR060W-SRPC-SRC to the translocator SEC61C alternative SRCPC and SRC dissociation
   2 H2O + 2 GTP + YGR060W_translocate_2 => H+ + 2 phosphate + 2 GDP + YGR060W_translocate_3  (cytoplasm)

15540. YGR061C folding into c
   YGR061C_peptide => YGR061C_folding  (cytoplasm)

15541. YGR061C Misfolding
   YGR061C_folding => YGR061C_misfolding  (cytoplasm)

15542. YGR061C Misfolding
   YGR061C_misfolding => YGR061C_subunit  (cytoplasm)

15543. r_YGR061C_subunit_degradation
   1765 H2O + 1765 ATP + YGR061C_subunit => 1765 H+ + 1765 phosphate + 94 L-glutamate + 32 L-methionine + 103 L-alanine + 55 L-glutamine + 1765 ADP + 71 L-aspartate + 105 L-glycine + 52 L-arginine + 77 L-asparagine + 110 L-serine + 22 L-cysteine + 24 L-histidine + 85 L-isoleucine + 71 L-proline + 71 L-threonine + 17 L-tryptophan + 31 L-tyrosine + 134 L-leucine + 71 L-lysine + 55 L-phenylalanine + 79 L-valine  (cytoplasm)

15544. YGR065C_Post_translation_PSTA_sec_RAC_complex
   YGR065C_peptide => YGR065C_translocate_1  (cytoplasm)

15545. YGR065C_Post_translation_PSTA_sec_Ssa1_Ydj1_Snl1_complex
   H2O + ATP + YGR065C_translocate_1 => H+ + phosphate + ADP + YGR065C_translocate_2  (cytoplasm)

15546. YGR065C_Post_translation_PSTA_sec_SEC61SEC63C_complex
   YGR065C_translocate_2 => YGR065C_translocate_3  (cytoplasm)

15547. YGR087C folding into c
   YGR087C_peptide => YGR087C_folding  (cytoplasm)

15548. YGR087C Misfolding
   YGR087C_folding => YGR087C_misfolding  (cytoplasm)

15549. YGR087C Misfolding
   YGR087C_misfolding => YGR087C_subunit  (cytoplasm)

15550. r_YGR087C_subunit_degradation
   731 H2O + 731 ATP + YGR087C_subunit => 731 H+ + 731 phosphate + 32 L-glutamate + 6 L-methionine + 45 L-alanine + 23 L-glutamine + 731 ADP + 28 L-aspartate + 42 L-glycine + 12 L-arginine + 28 L-asparagine + 38 L-serine + L-cysteine + 12 L-histidine + 38 L-isoleucine + 26 L-proline + 40 L-threonine + 7 L-tryptophan + 17 L-tyrosine + 64 L-leucine + 39 L-lysine + 24 L-phenylalanine + 42 L-valine  (cytoplasm)

15551. YGR088W folding into c
   YGR088W_peptide => YGR088W_folding  (cytoplasm)

15552. YGR088W Misfolding
   YGR088W_folding => YGR088W_misfolding  (cytoplasm)

15553. YGR088W Misfolding
   YGR088W_misfolding => YGR088W_subunit  (cytoplasm)

15554. r_YGR088W_subunit_degradation
   730 H2O + 730 ATP + YGR088W_subunit => 730 H+ + 730 phosphate + 35 L-glutamate + 7 L-methionine + 26 L-alanine + 33 L-glutamine + 730 ADP + 34 L-aspartate + 34 L-glycine + 23 L-arginine + 34 L-asparagine + 35 L-serine + 9 L-cysteine + 16 L-histidine + 23 L-isoleucine + 36 L-proline + 32 L-threonine + 7 L-tryptophan + 32 L-tyrosine + 37 L-leucine + 38 L-lysine + 34 L-phenylalanine + 38 L-valine  (cytoplasm)

15555. YGR094W folding into c
   YGR094W_peptide => YGR094W_folding  (cytoplasm)

15556. YGR094W Misfolding
   YGR094W_folding => YGR094W_misfolding  (cytoplasm)

15557. YGR094W Misfolding
   YGR094W_misfolding => YGR094W_subunit  (cytoplasm)

15558. r_YGR094W_subunit_degradation
   1435 H2O + 1435 ATP + YGR094W_subunit => 1435 H+ + 1435 phosphate + 92 L-glutamate + 17 L-methionine + 71 L-alanine + 33 L-glutamine + 1435 ADP + 69 L-aspartate + 59 L-glycine + 42 L-arginine + 49 L-asparagine + 67 L-serine + 13 L-cysteine + 24 L-histidine + 74 L-isoleucine + 52 L-proline + 62 L-threonine + 25 L-tryptophan + 35 L-tyrosine + 96 L-leucine + 113 L-lysine + 43 L-phenylalanine + 69 L-valine  (cytoplasm)

15559. YGR121C signal peptide recognition
   YGR121C_peptide => YGR121C_translocate_1  (cytoplasm)

15560. YGR121C signal peptide recognition
   YGR121C_translocate_1 => YGR121C_translocate_2  (cytoplasm)

15561. Biding of YGR121C-SRPC-SRC to the translocator SEC61C SRCPC and SRC dissociation
   2 H2O + 2 GTP + YGR121C_translocate_2 => H+ + 2 phosphate + 2 GDP + YGR121C_translocate_3  (cytoplasm)

15562. Biding of YGR121C-SRPC-SRC to the translocator SEC61C alternative SRCPC and SRC dissociation
   2 H2O + 2 GTP + YGR121C_translocate_2 => H+ + 2 phosphate + 2 GDP + YGR121C_translocate_3  (cytoplasm)

15563. YGR124W folding into c
   YGR124W_peptide => YGR124W_folding  (cytoplasm)

15564. YGR124W Misfolding
   YGR124W_folding => YGR124W_misfolding  (cytoplasm)

15565. YGR124W Misfolding
   YGR124W_misfolding => YGR124W_subunit  (cytoplasm)

15566. r_YGR124W_subunit_degradation
   743 H2O + 743 ATP + YGR124W_subunit => 743 H+ + 743 phosphate + 36 L-glutamate + 15 L-methionine + 53 L-alanine + 16 L-glutamine + 743 ADP + 49 L-aspartate + 34 L-glycine + 28 L-arginine + 15 L-asparagine + 36 L-serine + 9 L-cysteine + 20 L-histidine + 38 L-isoleucine + 29 L-proline + 27 L-threonine + 11 L-tryptophan + 22 L-tyrosine + 45 L-leucine + 38 L-lysine + 25 L-phenylalanine + 27 L-valine  (cytoplasm)

15567. YGR138C_Post_translation_PSTA_sec_RAC_complex
   YGR138C_peptide => YGR138C_translocate_1  (cytoplasm)

15568. YGR138C_Post_translation_PSTA_sec_Ssa1_Ydj1_Snl1_complex
   H2O + ATP + YGR138C_translocate_1 => H+ + phosphate + ADP + YGR138C_translocate_2  (cytoplasm)

15569. YGR138C_Post_translation_PSTA_sec_SEC61SEC63C_complex
   YGR138C_translocate_2 => YGR138C_translocate_3  (cytoplasm)

15570. YGR143W signal peptide recognition
   YGR143W_peptide => YGR143W_translocate_1  (cytoplasm)

15571. YGR143W signal peptide recognition
   YGR143W_translocate_1 => YGR143W_translocate_2  (cytoplasm)

15572. Biding of YGR143W-SRPC-SRC to the translocator SEC61C SRCPC and SRC dissociation
   2 H2O + 2 GTP + YGR143W_translocate_2 => H+ + 2 phosphate + 2 GDP + YGR143W_translocate_3  (cytoplasm)

15573. Biding of YGR143W-SRPC-SRC to the translocator SEC61C alternative SRCPC and SRC dissociation
   2 H2O + 2 GTP + YGR143W_translocate_2 => H+ + 2 phosphate + 2 GDP + YGR143W_translocate_3  (cytoplasm)

15574. YGR147C folding into c
   YGR147C_peptide => YGR147C_folding  (cytoplasm)

15575. YGR147C Misfolding
   YGR147C_folding => YGR147C_misfolding  (cytoplasm)

15576. YGR147C Misfolding
   YGR147C_misfolding => YGR147C_subunit  (cytoplasm)

15577. r_YGR147C_subunit_degradation
   374 H2O + 374 ATP + YGR147C_subunit => 374 H+ + 374 phosphate + 15 L-glutamate + 10 L-methionine + 16 L-alanine + 12 L-glutamine + 374 ADP + 13 L-aspartate + 18 L-glycine + 19 L-arginine + 10 L-asparagine + 21 L-serine + 4 L-cysteine + 6 L-histidine + 19 L-isoleucine + 12 L-proline + 13 L-threonine + 3 L-tryptophan + 7 L-tyrosine + 28 L-leucine + 32 L-lysine + 13 L-phenylalanine + 18 L-valine  (cytoplasm)

15578. YGR155W folding into c
   YGR155W_peptide => YGR155W_folding  (cytoplasm)

15579. YGR155W Misfolding
   YGR155W_folding => YGR155W_misfolding  (cytoplasm)

15580. YGR155W Misfolding
   YGR155W_misfolding => YGR155W_subunit  (cytoplasm)